m9-EX_glc_e7.44-controlContext_Model (extrevaro/e-merlin): Fatty Acid Metabolism
Organism: Pseudomonas putida KT2440
139 reactions and 13 genes.
The model file names no subsystems; reactions are grouped by the subsystem or pathway that their identifiers have in BiGG, VMH, KEGG or MetaCyc, so a group may be only a fragment of its pathway.

- 3 hydroxy 11Z octadecenyl CoA <-> H2O + Trans cis octadeca 2 11 dienoyl CoA in the cytosol. 3 hydroxyacyl CoA dehydratase  3 hydroxy  11Z  octadecenyl CoA, encoded by PP_2136 or PP_2217.
- Flavin adenine dinucleotide oxidized + Vaccenyl coenzyme A <-> Flavin adenine dinucleotide reduced + Trans cis octadeca 2 11 dienoyl CoA in the cytosol. Acyl CoA dehydrogenase  vaccenyl CoA, encoded by PP_1893.
- S 3 hydroxy 9Z hexadecenyl CoA <-> H2O + (E)-hexadec-2-enoyl-CoA in the cytosol. 3 hydroxyacyl CoA dehydratase  3 hydroxy  9Z  hexadecenyl CoA, encoded by PP_2136 or PP_2217.
- Flavin adenine dinucleotide oxidized + Hexadecenoyl-CoA (n-C16:1CoA) <-> Flavin adenine dinucleotide reduced + (E)-hexadec-2-enoyl-CoA in the cytosol. Acyl CoA dehydrogenase  cis hexadec 9 enoyl CoA, encoded by PP_1893.
- S 3 hydroxy 7Z tetradecenyl CoA <-> H2O + Trans cis tetradeca 2 7 dienoyl CoA in the cytosol. 3 hydroxyacyl CoA dehydratase  3 hydroxy  7Z  tetradecenyl CoA, encoded by PP_2136 or PP_2217.
- Flavin adenine dinucleotide oxidized + Tetradecenoyl-CoA (n-C14:1CoA) <-> Flavin adenine dinucleotide reduced + Trans cis tetradeca 2 7 dienoyl CoA in the cytosol. Acyl CoA dehydrogenase  cis tetradec 7 enoyl CoA, encoded by PP_1893.
- S 3 hydroxy 5Z dodedecenyl CoA <-> Trans cis dodedeca 2 5 dienoyl CoA + H2O in the cytosol. 3 hydroxyacyl CoA dehydratase  3 hydroxy  5Z  dodedecenyl CoA, encoded by PP_2136 or PP_2217.
- Cis dodedec 5 enoyl CoA + Flavin adenine dinucleotide oxidized <-> Trans cis dodedeca 2 5 dienoyl CoA + Flavin adenine dinucleotide reduced in the cytosol. Acyl CoA dehydrogenase  cis dodedec 5 enoyl CoA  C121d5, encoded by PP_1893.
- S 3 hydroxy 9Z octadecenyl CoA <-> H2O + Trans cis octadeca 2 9 dienoyl CoA in the cytosol. 3 hydroxyacyl CoA dehydratase  3 hydroxy  9Z  octadecenyl CoA, encoded by PP_2136 or PP_2217.
- Flavin adenine dinucleotide oxidized + Octadecenoyl-CoA (n-C18:1CoA) <-> Flavin adenine dinucleotide reduced + Trans cis octadeca 2 9 dienoyl CoA in the cytosol. Acyl CoA dehydrogenase  acyl CoA dehydrogenase  oleicyl CoA   C181d9, encoded by PP_1893.
- S 3 hydroxy 7Z hexadecenyl CoA <-> H2O + Trans cis hexadeca 2 7 dienoyl CoA in the cytosol. 3 hydroxyacyl CoA dehydratase  3 hydroxy  7Z  hexadecenyl CoA, encoded by PP_2136 or PP_2217.
- Flavin adenine dinucleotide oxidized + Cis hexadec 7 enoyl CoA <-> Flavin adenine dinucleotide reduced + Trans cis hexadeca 2 7 dienoyl CoA in the cytosol. Acyl CoA dehydrogenase  cis hexadec 7 enoyl CoA, encoded by PP_1893.
- 3-hydroxy-(5Z)-dodecenoyl-CoA <-> H2O + Trans cis tetradeca 2 5 dienoyl CoA in the cytosol. 3 hydroxyacyl CoA dehydratase  3 hydroxy  5Z  tetradecenyl CoA, encoded by PP_2136 or PP_2217.
- Flavin adenine dinucleotide oxidized + Cis tetradec 5 enoyl CoATetradecenoyl CoA n C141d5CoA <-> Flavin adenine dinucleotide reduced + Trans cis tetradeca 2 5 dienoyl CoA in the cytosol. Acyl CoA dehydrogenase  cis tetradec 5 enoyl CoA, encoded by PP_1893.
- S 3 hydroxy 6Z octadecenyl CoA <-> H2O + Trans cis octadeca 2 6 dienoyl CoA in the cytosol. 3 hydroxyacyl CoA dehydratase  3 hydroxy  6Z  octadecenyl CoA, encoded by PP_2136 or PP_2217.
- Flavin adenine dinucleotide oxidized + Petroselenic coenzyme A <-> Flavin adenine dinucleotide reduced + Trans cis octadeca 2 6 dienoyl CoA in the cytosol. Acyl CoA dehydrogenase  petroselenyl CoA, encoded by PP_1893.
- S 3 hydroxy 4Z hexadecenyl CoA <-> H2O + Trans cis hexadeca 2 4 dienoyl CoA in the cytosol. 3 hydroxyacyl CoA dehydratase  3 hydroxy  4Z  hexadecenyl CoA, encoded by PP_2136 or PP_2217.
- Flavin adenine dinucleotide oxidized + Cis hexadec 4 enoyl CoA <-> Flavin adenine dinucleotide reduced + Trans cis hexadeca 2 4 dienoyl CoA in the cytosol. Acyl CoA dehydrogenase  cis hexadec 4 enoyl CoA, encoded by PP_1893.
- S 3 hydroxy 9Z 12Z octadecedienyl CoA <-> Trans cis cis octadeca 2 9 12 trienoyl CoA + H2O in the cytosol. 3 hydroxyacyl CoA dehydratase  3 hydroxy  9Z 12Z  octadec dienyl CoA, encoded by PP_2136 or PP_2217.
- Flavin adenine dinucleotide oxidized + Linoleic coenzyme A <-> Flavin adenine dinucleotide reduced + Trans cis cis octadeca 2 9 12 trienoyl CoA in the cytosol. Acyl CoA dehydrogenase  linoleic coenzyme A, encoded by PP_1893.
- 3-hydroxy-(7Z,10Z)-hexadecadienoyl-CoA <-> H2O + Trans cis cis hexadeca 2 7 10 trienoyl CoA in the cytosol. 3 hydroxyacyl CoA dehydratase  3 hydroxy  7Z 10Z  hexadec dienyl CoA, encoded by PP_2136 or PP_2217.
- Flavin adenine dinucleotide oxidized + Cis cis hexadec 7 10 dienoyl CoA <-> Flavin adenine dinucleotide reduced + Trans cis cis hexadeca 2 7 10 trienoyl CoA in the cytosol. Acyl CoA dehydrogenase  cis cis hexadec 7 10 dienoyl CoA, encoded by PP_1893.
- S 3 hydroxy 5Z 8Z tetradecedienyl CoA <-> H2O + Trans cis cis tetradec 2 5 8 trienoyl CoA in the cytosol. 3 hydroxyacyl CoA dehydratase  3 hydroxy  5Z 8Z  tetradec dienyl CoA, encoded by PP_2136 or PP_2217.
- Flavin adenine dinucleotide oxidized + Cis cis tetradec 5 8 dienoyl CoA <-> Flavin adenine dinucleotide reduced + Trans cis cis tetradec 2 5 8 trienoyl CoA in the cytosol. Acyl CoA dehydrogenase  cis cis tetradec 5 8 dienoyl CoA, encoded by PP_1893.
- S 3 hydroxy 6Z dodedecenyl CoA <-> Trans cis dodedec 2 6 dienoyl CoA + H2O in the cytosol. 3 hydroxyacyl CoA dehydratase  3 hydroxy  6Z  dodedecenyl CoA, encoded by PP_2136 or PP_2217.
- 3 Hydroxy 4Z decenoyl CoA <-> 2 trans 4 cis decadienoyl CoA + H2O in the cytosol. 3 hydroxyacyl CoA dehydratase  3 hydroxy  4Z  decenyl CoA, encoded by PP_2136 or PP_2217.
- 2 trans 4 cis decadienoyl CoA + H+ + Nicotinamide adenine dinucleotide phosphate - reduced -> Trans-Dec-2-enoyl-CoA + Nicotinamide adenine dinucleotide phosphate in the cytosol. 2 4 dienoyl CoA reductase, encoded by PP_2008.
- 4 cis decenoyl CoA + Flavin adenine dinucleotide oxidized <-> 2 trans 4 cis decadienoyl CoA + Flavin adenine dinucleotide reduced in the cytosol. Acyl CoA dehydrogenase  4 cis decenoyl CoA, encoded by PP_1893.
- ATP C10H12N5O13P3 + Coenzyme A + Decanoate (n-C10:0) -> AMP C10H12N5O7P + Decanoyl-CoA (n-C10:0CoA) + Diphosphate in the cytosol. Butyrate Coenzyme A Ligase, encoded by PP_4549 or PP_4550.
- ATP C10H12N5O13P3 + Coenzyme A + Dodecanoate (n-C12:0) -> AMP C10H12N5O7P + Dodecanoyl-CoA (n-C12:0CoA) + Diphosphate in the cytosol. Long-Chain-Fatty-Acid Coenzyme A Ligase, encoded by PP_4549 or PP_4550.
- ATP C10H12N5O13P3 + Coenzyme A + Tetradecenoate (n-C14:1) -> AMP C10H12N5O7P + Diphosphate + Tetradecenoyl-CoA (n-C14:1CoA) in the cytosol. Fatty acid  CoA ligase  tetradecenoate (EC 6.2.1.3), encoded by PP_4549 or PP_4550.
- ATP C10H12N5O13P3 [cytosol] + Coenzyme A [cytosol] + H+ [periplasm] + Vaccenic acid [periplasm] -> AMP C10H12N5O7P [cytosol] + H+ [cytosol] + Diphosphate [cytosol] + Vaccenyl coenzyme A [cytosol]. Fatty acid CoA ligase  octadecenoate transport via vectoral Co A coupling, encoded by PP_2213 or PP_4549 or PP_4550.
- H2O + Vaccenyl coenzyme A -> Coenzyme A + H+ + Vaccenic acid in the cytosol. Palmitoyl Coenzyme A Hydrolase, encoded by PP_4762.
- ATP C10H12N5O13P3 [cytosol] + Coenzyme A [cytosol] + H+ [periplasm] + Petroselaidic acid [periplasm] -> AMP C10H12N5O7P [cytosol] + H+ [cytosol] + Diphosphate [cytosol] + Petroselenic coenzyme A [cytosol]. Fatty acid CoA ligase  petroselenic acid transport via vectoral Co A coupling, encoded by PP_2213 or PP_4549 or PP_4550.
- ATP C10H12N5O13P3 [cytosol] + Coenzyme A [cytosol] + H+ [periplasm] + Linoleic acid (all cis C18:2) n-6 [periplasm] -> AMP C10H12N5O7P [cytosol] + H+ [cytosol] + Linoleic coenzyme A [cytosol] + Diphosphate [cytosol]. Fatty acid CoA ligase  linoleic acid transport via vectoral Co A coupling, encoded by PP_2213 or PP_4549 or PP_4550.
- H2O + Linoleic coenzyme A -> Coenzyme A + H+ + Linoleic acid (all cis C18:2) n-6 in the cytosol. Linoleoyl-CoA hydrolase (18:2(9Z,12Z)) (EC 3.1.2, 3.1.2.2), encoded by PP_4762.
- ATP C10H12N5O13P3 + Coenzyme A + Hexanoate (n-C6:0) -> AMP C10H12N5O7P + Hexanoyl-CoA (n-C6:0CoA) + Diphosphate in the cytosol. Fatty acid  CoA ligase  hexanoate, encoded by PP_4549 or PP_4550.
- ATP C10H12N5O13P3 [cytosol] + Coenzyme A [cytosol] + H+ [periplasm] + Heptanoate [periplasm] -> AMP C10H12N5O7P [cytosol] + H+ [cytosol] + Heptanoyl-COA [cytosol] + Diphosphate [cytosol]. Fatty acid  CoA ligase  heptanoate transport via vectoral Co A coupling, encoded by PP_2213 or PP_4549 or PP_4550.
- H2O + Heptanoyl-COA -> Coenzyme A + H+ + Heptanoate in the cytosol. Fatty acid CoA thioesterase  heptanoate, encoded by PP_4762.
- ATP C10H12N5O13P3 + Coenzyme A + Heptanoate -> AMP C10H12N5O7P + Heptanoyl-COA + Diphosphate in the cytosol. Acyl-CoA synthetase (7:0), encoded by PP_4549 or PP_4550.
- Flavin adenine dinucleotide oxidized + Heptanoyl-COA <-> Flavin adenine dinucleotide reduced + Hep 2 enoyl CoA in the cytosol. Acyl CoA dehydrogenase  heptanoyl CoA, encoded by PP_1893.
- H2O + Hep 2 enoyl CoA <-> 3 Hydroxyheptanoyl CoA in the cytosol. 3 hydroxyacyl CoA dehydratase  3 hydroxyheptanoyl CoA, encoded by PP_2136 or PP_2217.
- 3 Hydroxyheptanoyl CoA + Nicotinamide adenine dinucleotide -> 3 oxoheptanoyl CoA + H+ + Nicotinamide adenine dinucleotide - reduced in the cytosol. 3 hydroxyacyl CoA dehydrogenase   3 oxoheptaryl CoA, encoded by PP_2136 or PP_2214.
- 3 oxoheptanoyl CoA + Coenzyme A -> Acetyl-CoA + Pentanoyl-CoA in the cytosol. Acetyl CoA C acyltransferase  3 oxoheptaryl CoA, encoded by PP_2137 or PP_2215.
- H2O + Pentanoyl-CoA -> Coenzyme A + H+ + Pentanoate in the cytosol. Fatty acid CoA thioesterase  pentanoate, encoded by PP_4762.
- ATP C10H12N5O13P3 + Coenzyme A + Pentanoate -> AMP C10H12N5O7P + Diphosphate + Pentanoyl-CoA in the cytosol. Fatty acid  CoA ligase  pentanoate, encoded by PP_4549 or PP_4550.
- ATP C10H12N5O13P3 [cytosol] + Coenzyme A [cytosol] + H+ [periplasm] + Nonanoate C9H17O2 [periplasm] -> AMP C10H12N5O7P [cytosol] + H+ [cytosol] + Nonanoyl CoA [cytosol] + Diphosphate [cytosol]. Fatty acid  CoA ligase  nonanoic acid transport via vectoral Co A coupling, encoded by PP_2213 or PP_4549 or PP_4550.
- H2O + Nonanoyl CoA -> Coenzyme A + H+ + Nonanoate C9H17O2 in the cytosol. Fatty acid CoA thioesterase  nonanoate, encoded by PP_4762.
- ATP C10H12N5O13P3 + Coenzyme A + Nonanoate C9H17O2 -> AMP C10H12N5O7P + Nonanoyl CoA + Diphosphate in the cytosol. Fatty acid  CoA ligase  nonanoic acid, encoded by PP_4549 or PP_4550.
- Flavin adenine dinucleotide oxidized + Nonanoyl CoA <-> Flavin adenine dinucleotide reduced + Nona 2 enoyl CoA in the cytosol. Acyl CoA dehydrogenase  nonanoyl CoA, encoded by PP_1893.
- H2O + Nona 2 enoyl CoA <-> 3 Hydroxynonanoyl CoA in the cytosol. 3 hydroxyacyl CoA dehydratase  3 hydroxynonanoyl CoA, encoded by PP_2136 or PP_2217.
- 3 Hydroxynonanoyl CoA + Nicotinamide adenine dinucleotide -> 3 Oxononanoyl CoA + H+ + Nicotinamide adenine dinucleotide - reduced in the cytosol. 3 hydroxyacyl CoA dehydrogenase  3 oxononaryl CoA, encoded by PP_2136 or PP_2214.
- 3 Oxononanoyl CoA + Coenzyme A -> Acetyl-CoA + Heptanoyl-COA in the cytosol. Acetyl CoA C acyltransferase  3 oxononaryl CoA, encoded by PP_2137 or PP_2215.
- ATP C10H12N5O13P3 [cytosol] + Coenzyme A [cytosol] + H+ [periplasm] + 10 Phenyldecanoic acid [periplasm] -> AMP C10H12N5O7P [cytosol] + H+ [cytosol] + Phenyl Decanoyl CoA Phe C100CoA [cytosol] + Diphosphate [cytosol]. Fatty acid  CoA ligase  Phenyl decanoate transport via vectoral Co A coupling, encoded by PP_2213 or PP_4549 or PP_4550.
- Flavin adenine dinucleotide oxidized + Phenyl Decanoyl CoA Phe C100CoA <-> Flavin adenine dinucleotide reduced + Phenyl deca 2 enoyl CoA in the cytosol. Acyl CoA dehydrogenase  Phenyldecanoyl CoA, encoded by PP_0368 or PP_1893.
- H2O + Phenyl deca 2 enoyl CoA <-> 3 Hydroxyphenyldecanoyl CoA in the cytosol. 3 hydroxyacyl CoA dehydratase  3 hydroxyphenyldecanoyl CoA, encoded by PP_2136 or PP_2217.
- 3 Hydroxyphenyldecanoyl CoA + Nicotinamide adenine dinucleotide -> 3 Oxophenyldecanoyl CoA + H+ + Nicotinamide adenine dinucleotide - reduced in the cytosol. 3 hydroxyacyl CoA dehydrogenase  3 oxophenydecanoyl CoA, encoded by PP_2136.
- 3 Oxophenyldecanoyl CoA + Coenzyme A -> Acetyl-CoA + Phenyl Octanoyl CoA Phe C80CoA in the cytosol. Acetyl CoA C acyltransferase  3 oxophenyldecanoyl CoA, encoded by PP_2137.
- Flavin adenine dinucleotide oxidized + Phenyl Octanoyl CoA Phe C80CoA <-> Flavin adenine dinucleotide reduced + Phenyl octa 2 enoyl CoA in the cytosol. Acyl CoA dehydrogenase  Phenyloctanoyl CoA, encoded by PP_0368 or PP_1893.
- H2O + Phenyl octa 2 enoyl CoA <-> 3 Hydroxyphenyloctanoyl CoA in the cytosol. 3 hydroxyacyl CoA dehydratase  3 hydroxyphenyloctanoyl CoA, encoded by PP_2136 or PP_2217.
- 3 Hydroxyphenyloctanoyl CoA + Nicotinamide adenine dinucleotide -> 3 Oxophenyloctanoyl CoA + H+ + Nicotinamide adenine dinucleotide - reduced in the cytosol. 3 hydroxyacyl CoA dehydrogenase  3 oxophenyoctanoyl CoA, encoded by PP_2136.
- 3 Oxophenyloctanoyl CoA + Coenzyme A -> Acetyl-CoA + Phenyl Hexanoyl CoA Phe C160CoA in the cytosol. Acetyl CoA C acyltransferase  3 oxophenyloctanoyl CoA, encoded by PP_2137.
- Flavin adenine dinucleotide oxidized + Phenyl Hexanoyl CoA Phe C160CoA <-> Flavin adenine dinucleotide reduced + Phenyl hexa 2 enoyl CoA in the cytosol. Acyl CoA dehydrogenase  Phenylhexanoyl CoA, encoded by PP_0368 or PP_1893.
- H2O + Phenyl hexa 2 enoyl CoA <-> 3 Hydroxyphenylhexanoyl CoA in the cytosol. 3 hydroxyacyl CoA dehydratase  3 hydroxyphenylhexanoyl CoA, encoded by PP_2136 or PP_2217.
- 3 Hydroxyphenylhexanoyl CoA + Nicotinamide adenine dinucleotide -> 3 Oxophenylhexanoyl CoA + H+ + Nicotinamide adenine dinucleotide - reduced in the cytosol. 3 hydroxyacyl CoA dehydrogenase  3 oxophenyhexanoyl CoA, encoded by PP_2136.
- 3 Oxophenylhexanoyl CoA + Coenzyme A -> Acetyl-CoA + 4 Phenyl butyryl CoA Phe C4CoA in the cytosol. Acetyl CoA C acyltransferase  3 oxophenylhexanoyl CoA, encoded by PP_2137.
- Flavin adenine dinucleotide oxidized + 4 Phenyl butyryl CoA Phe C4CoA <-> Flavin adenine dinucleotide reduced + 4 Phenyl but 2 enoyl CoA in the cytosol. Acyl CoA dehydrogenase  Phenylbutyryl CoA, encoded by PP_0368 or PP_1893.
- H2O + 4 Phenyl but 2 enoyl CoA <-> 3 Hydroxyphenylbutanoyl CoA in the cytosol. 3 hydroxyacyl CoA dehydratase  3 hydroxyphenylbutyryl CoA, encoded by PP_2136 or PP_2217.
- 3 Hydroxyphenylbutanoyl CoA + Nicotinamide adenine dinucleotide -> 3 Oxophenylbutanoyl CoA + H+ + Nicotinamide adenine dinucleotide - reduced in the cytosol. 3 hydroxyacyl CoA dehydrogenase  3 oxophenybutyryl CoA, encoded by PP_2136.
- 3 Oxophenylbutanoyl CoA + Coenzyme A -> Acetyl-CoA + Phenylacetyl-CoA in the cytosol. Acetyl CoA C acyltransferase  3 oxophenylbutyryl CoA, encoded by PP_2137.
- ATP C10H12N5O13P3 [cytosol] + Coenzyme A [cytosol] + H+ [periplasm] + 5 phenylvaleric acid [periplasm] -> AMP C10H12N5O7P [cytosol] + H+ [cytosol] + Diphosphate [cytosol] + Phenyl Pentanoyl CoA Phe C50CoA [cytosol]. Fatty acid  CoA ligase  Phenyl pentanoate transport via vectoral Co A coupling, encoded by PP_2213 or PP_4549 or PP_4550.
- Flavin adenine dinucleotide oxidized + Phenyl Pentanoyl CoA Phe C50CoA <-> Flavin adenine dinucleotide reduced + Phenyl pent 2 enoyl CoA in the cytosol. Acyl CoA dehydrogenase  Phenylpentanoyl CoA, encoded by PP_0368 or PP_1893.
- H2O + Phenyl pent 2 enoyl CoA <-> 3 Hydroxyphenylpentanoyl CoA in the cytosol. 3 hydroxyacyl CoA dehydratase  3 hydroxyphenylpentanoyl CoA, encoded by PP_2136 or PP_2217.
- 3 Hydroxyphenylpentanoyl CoA + Nicotinamide adenine dinucleotide -> 3 Oxophenylpentanoyl CoA + H+ + Nicotinamide adenine dinucleotide - reduced in the cytosol. 3 hydroxyacyl CoA dehydrogenase  3 oxophenypentanoyl CoA, encoded by PP_2136.
- 3 Oxophenylpentanoyl CoA + Coenzyme A -> Acetyl-CoA + 3 Phenyl propionyl CoA Phe C30 CoA in the cytosol. Acetyl CoA C acyltransferase  3 oxophenylpentaoyl CoA, encoded by PP_2137.
- Flavin adenine dinucleotide oxidized + 3 Phenyl propionyl CoA Phe C30 CoA <-> Cinnamoyl CoA + Flavin adenine dinucleotide reduced in the cytosol. Acyl CoA dehydrogenase  Phenylpropionyl CoA, encoded by PP_0368 or PP_1893.
- ATP C10H12N5O13P3 [cytosol] + Coenzyme A [cytosol] + H+ [periplasm] + 6 Phenylhexanoic acid [periplasm] -> AMP C10H12N5O7P [cytosol] + H+ [cytosol] + Phenyl Hexanoyl CoA Phe C160CoA [cytosol] + Diphosphate [cytosol]. Fatty acid  CoA ligase  Phenyl hexanoate transport via vectoral Co A coupling, encoded by PP_2213 or PP_4549 or PP_4550.
- ATP C10H12N5O13P3 [cytosol] + Coenzyme A [cytosol] + H+ [periplasm] + 7 Phenylheptanoic acid [periplasm] -> AMP C10H12N5O7P [cytosol] + H+ [cytosol] + Phenyl Heptanoyl CoA Phe C70CoA [cytosol] + Diphosphate [cytosol]. Fatty acid  CoA ligase  Phenyl heptanoate transport via vectoral Co A coupling, encoded by PP_2213 or PP_4549 or PP_4550.
- Flavin adenine dinucleotide oxidized + Phenyl Heptanoyl CoA Phe C70CoA <-> Flavin adenine dinucleotide reduced + Phenyl hepta 2 enoyl CoA in the cytosol. Acyl CoA dehydrogenase  Phenylheptanoyl CoA, encoded by PP_0368 or PP_1893.
- H2O + Phenyl hepta 2 enoyl CoA <-> 3 Hydroxyphenylheptanoyl CoA in the cytosol. 3 hydroxyacyl CoA dehydratase  3 hydroxyphenylheptanoyl CoA, encoded by PP_2136 or PP_2217.
- 3 Hydroxyphenylheptanoyl CoA + Nicotinamide adenine dinucleotide -> 3 Oxophenylheptanoyl CoA + H+ + Nicotinamide adenine dinucleotide - reduced in the cytosol. 3 hydroxyacyl CoA dehydrogenase  3 oxophenyheptanoyl CoA, encoded by PP_2136.
- 3 Oxophenylheptanoyl CoA + Coenzyme A -> Acetyl-CoA + Phenyl Pentanoyl CoA Phe C50CoA in the cytosol. Acetyl CoA C acyltransferase  3 oxophenylheptanoyl CoA, encoded by PP_2137.
- ATP C10H12N5O13P3 [cytosol] + Coenzyme A [cytosol] + H+ [periplasm] + 8 Phenyloctanoic acid [periplasm] -> AMP C10H12N5O7P [cytosol] + H+ [cytosol] + Phenyl Octanoyl CoA Phe C80CoA [cytosol] + Diphosphate [cytosol]. Fatty acid  CoA ligase  Phenyl octanoate transport via vectoral Co A coupling, encoded by PP_2213 or PP_4549 or PP_4550.
- ATP C10H12N5O13P3 [cytosol] + Coenzyme A [cytosol] + H+ [periplasm] + 9 Phenylnonanoic acid [periplasm] -> AMP C10H12N5O7P [cytosol] + H+ [cytosol] + Phenyl nonanoyl CoA Phe C90CoA [cytosol] + Diphosphate [cytosol]. Fatty acid  CoA ligase  Phenyl nonanoate transport via vectoral Co A coupling, encoded by PP_2213 or PP_4549 or PP_4550.
- Flavin adenine dinucleotide oxidized + Phenyl nonanoyl CoA Phe C90CoA <-> Flavin adenine dinucleotide reduced + Phenyl nona 2 enoyl CoA in the cytosol. Acyl CoA dehydrogenase  Phenylnonanoyl CoA, encoded by PP_0368 or PP_1893.
- H2O + Phenyl nona 2 enoyl CoA <-> 3 Hydroxyphenylnonanoyl CoA in the cytosol. 3 hydroxyacyl CoA dehydratase  3 hydroxyphenylnonanoyl CoA, encoded by PP_2136 or PP_2217.
- 3 Hydroxyphenylnonanoyl CoA + Nicotinamide adenine dinucleotide -> 3 Oxophenylnonanoyl CoA + H+ + Nicotinamide adenine dinucleotide - reduced in the cytosol. 3 hydroxyacyl CoA dehydrogenase  3 oxophenynonanoyl CoA, encoded by PP_2136.
- 3 Oxophenylnonanoyl CoA + Coenzyme A -> Acetyl-CoA + Phenyl Heptanoyl CoA Phe C70CoA in the cytosol. Acetyl CoA C acyltransferase  3 oxophenylnonanoyl CoA, encoded by PP_2137.
- 6 acetylthiohexanoic acid [periplasm] + ATP C10H12N5O13P3 [cytosol] + Coenzyme A [cytosol] + H+ [periplasm] -> 6 Acetylthiohexanoyl CoA [cytosol] + AMP C10H12N5O7P [cytosol] + H+ [cytosol] + Diphosphate [cytosol]. Fatty acid  CoA ligase  6 acetylthiohexanoate transport via vectoral Co A coupling, encoded by PP_2213 or PP_4549 or PP_4550.
- 6 Acetylthiohexanoyl CoA + Flavin adenine dinucleotide oxidized <-> 6 acetylthiohex 2 enoyl CoA + Flavin adenine dinucleotide reduced in the cytosol. Acyl CoA dehydrogenase  6 acetylthiohexanoyl CoA, encoded by PP_1893.
- 6 acetylthiohex 2 enoyl CoA + H2O <-> 3 Hydroxy 6 acetylthiohexanoyl CoA in the cytosol. 3 hydroxyacyl CoA dehydratase  3 hydroxy 6 acetylthiohexanoyl CoA, encoded by PP_2136 or PP_2217.
- 3 Hydroxy 6 acetylthiohexanoyl CoA + Nicotinamide adenine dinucleotide -> 3 Oxo 6 acetylthiohexanoyl CoA + H+ + Nicotinamide adenine dinucleotide - reduced in the cytosol. 3 hydroxyacyl CoA dehydrogenase  3 oxo 6acetylthiohexanoyl CoA, encoded by PP_2136 or PP_2214.
- 3 Oxo 6 acetylthiohexanoyl CoA + Coenzyme A -> 4 Acetylthiobutanoyl CoA + Acetyl-CoA in the cytosol. Acetyl CoA C acyltransferase  3 oxo 6 acetylthiohexanoyl CoA, encoded by PP_2137 or PP_2215.
- 4 Acetylthiobutanoyl CoA + Flavin adenine dinucleotide oxidized <-> 4 acetylthiobut 2 enoyl CoA + Flavin adenine dinucleotide reduced in the cytosol. Acyl CoA dehydrogenase  4 acetylthiobutanoyl CoA, encoded by PP_1893.
- 4 acetylthiobut 2 enoyl CoA + H2O <-> 3 Hydroxy 4 acetylthiobutanyl CoA in the cytosol. 3 hydroxyacyl CoA dehydratase  3 hydroxy 4 acetylthiobutanoyl CoA, encoded by PP_2136 or PP_2217.
- 3 hydroxy 11Z octadecenyl CoA + Nicotinamide adenine dinucleotide -> 3 oxo 11Z octadecenyl CoA + H+ + Nicotinamide adenine dinucleotide - reduced in the cytosol. 3 hydroxyacyl CoA dehydrogenase  3 oxo  11Z  octadecenyl CoA, encoded by PP_2136 or PP_2214.
- 3 oxo 11Z octadecenyl CoA + Coenzyme A -> Acetyl-CoA + Hexadecenoyl-CoA (n-C16:1CoA) in the cytosol. Acetyl CoA C acyltransferase  cis hexadec 9 enoyl CoA, encoded by PP_2137 or PP_2215.
- S 3 hydroxy 9Z hexadecenyl CoA + Nicotinamide adenine dinucleotide -> 3 oxo 9Z hexadecenyl CoA + H+ + Nicotinamide adenine dinucleotide - reduced in the cytosol. 3 hydroxyacyl CoA dehydrogenase  3 oxo  9Z  hexadecenyl CoA, encoded by PP_2136 or PP_2214.
- 3 oxo 9Z hexadecenyl CoA + Coenzyme A -> Acetyl-CoA + Tetradecenoyl-CoA (n-C14:1CoA) in the cytosol. Acetyl CoA C acyltransferase  cis tetradec 7 enoyl CoA, encoded by PP_2137 or PP_2215.
- S 3 hydroxy 7Z tetradecenyl CoA + Nicotinamide adenine dinucleotide -> 3 oxo 7Z tetradecenyl CoA + H+ + Nicotinamide adenine dinucleotide - reduced in the cytosol. 3 hydroxyacyl CoA dehydrogenase  3 oxo  7Z  tetradecenyl CoA, encoded by PP_2136 or PP_2214.
- 3 oxo 7Z tetradecenyl CoA + Coenzyme A -> Acetyl-CoA + Cis dodedec 5 enoyl CoA in the cytosol. Acetyl CoA C acyltransferase  cis dodedec 5 enoyl CoA  C121d5, encoded by PP_2137 or PP_2215.
- S 3 hydroxy 5Z dodedecenyl CoA + Nicotinamide adenine dinucleotide -> 3 oxo 5Z dodedecenyl CoA + H+ + Nicotinamide adenine dinucleotide - reduced in the cytosol. 3 hydroxyacyl CoA dehydrogenase  3 oxo  5Z  dodedecenyl CoA, encoded by PP_2136 or PP_2214.
- 3 oxo 5Z dodedecenyl CoA + Coenzyme A -> Acetyl-CoA + 1-decanoyl-CoA in the cytosol. Acetyl CoA C acyltransferase  cis dec 3 enoyl CoA  C101d3, encoded by PP_2137 or PP_2215.
- 1-decanoyl-CoA -> Trans-Dec-2-enoyl-CoA in the cytosol. Decenyl coa cis trans isomerization  cis dec 3 enoyl CoA, encoded by PP_2136.
- S 3 hydroxy 9Z octadecenyl CoA + Nicotinamide adenine dinucleotide -> 3 oxo 9Z octadecenyl CoA + H+ + Nicotinamide adenine dinucleotide - reduced in the cytosol. 3 hydroxyacyl CoA dehydrogenase  3 oxo  9Z  octadecenyl CoA, encoded by PP_2136 or PP_2214.
- 3 oxo 9Z octadecenyl CoA + Coenzyme A -> Acetyl-CoA + Cis hexadec 7 enoyl CoA in the cytosol. Acetyl CoA C acyltransferase  cis hexadec 7 enoyl CoA, encoded by PP_2137 or PP_2215.
- S 3 hydroxy 7Z hexadecenyl CoA + Nicotinamide adenine dinucleotide -> 3 oxo 7Z hexadecenyl CoA + H+ + Nicotinamide adenine dinucleotide - reduced in the cytosol. 3 hydroxyacyl CoA dehydrogenase  3 oxo  7Z  hexadecenyl CoA, encoded by PP_2136 or PP_2214.
- 3 oxo 7Z hexadecenyl CoA + Coenzyme A -> Acetyl-CoA + Cis tetradec 5 enoyl CoATetradecenoyl CoA n C141d5CoA in the cytosol. Acetyl CoA C acyltransferase  cis tetradec 5 enoyl CoA, encoded by PP_2137 or PP_2215.
- 3-hydroxy-(5Z)-dodecenoyl-CoA + Nicotinamide adenine dinucleotide -> 3 oxo 5Z tetradecenyl CoA + H+ + Nicotinamide adenine dinucleotide - reduced in the cytosol. 3 hydroxyacyl CoA dehydrogenase  3 oxo  5Z  tetradecenyl CoA, encoded by PP_2136 or PP_2214.
- 3 oxo 5Z tetradecenyl CoA + Coenzyme A -> Acetyl-CoA + Cis dodedec 3 enoyl CoAdodedecenoyl CoA n C121d3CoA in the cytosol. Acetyl CoA C acyltransferase  cis dodedec 3 enoyl CoA  C121d3, encoded by PP_2137 or PP_2215.
- Cis dodedec 3 enoyl CoAdodedecenoyl CoA n C121d3CoA -> Trans-Dodec-2-enoyl-CoA in the cytosol. Dodecenyl coa cis trans isomerization  cis dodec 3 enoyl CoA, encoded by PP_2136.
- S 3 hydroxy 6Z octadecenyl CoA + Nicotinamide adenine dinucleotide -> 3 oxo 6Z octadecenyl CoA + H+ + Nicotinamide adenine dinucleotide - reduced in the cytosol. 3 hydroxyacyl CoA dehydrogenase  3 oxo  6Z  octadecenyl CoA, encoded by PP_2136 or PP_2214.
- 3 oxo 6Z octadecenyl CoA + Coenzyme A -> Acetyl-CoA + Cis hexadec 4 enoyl CoA in the cytosol. Acetyl CoA C acyltransferase  cis hexadec 4 enoyl CoA, encoded by PP_2137 or PP_2215.
- S 3 hydroxy 4Z hexadecenyl CoA + Nicotinamide adenine dinucleotide -> 3 oxo 4Z hexadecenyl CoA + H+ + Nicotinamide adenine dinucleotide - reduced in the cytosol. 3 hydroxyacyl CoA dehydrogenase  3 oxo  4Z  hexadecenyl CoA, encoded by PP_2136 or PP_2214.
- 3 oxo 4Z hexadecenyl CoA + Coenzyme A -> Acetyl-CoA + Cis tetradec 2 enoyl CoATetradecenoyl CoA n C141 2Z CoA in the cytosol. Acetyl CoA C acyltransferase  cis tetradec 2 enoyl CoA, encoded by PP_2137 or PP_2215.
- S 3 hydroxy 9Z 12Z octadecedienyl CoA + Nicotinamide adenine dinucleotide -> 3 oxo 9Z 12Z octadec dienyl CoA + H+ + Nicotinamide adenine dinucleotide - reduced in the cytosol. 3 hydroxyacyl CoA dehydrogenase  3 oxo  9Z 12Z  octadec dienyl CoA, encoded by PP_2136 or PP_2214.
- 3 oxo 9Z 12Z octadec dienyl CoA + Coenzyme A -> Acetyl-CoA + Cis cis hexadec 7 10 dienoyl CoA in the cytosol. Acetyl CoA C acyltransferase  cis cis hexadec 7 10 dienoyl CoA, encoded by PP_2137 or PP_2215.
- 3-hydroxy-(7Z,10Z)-hexadecadienoyl-CoA + Nicotinamide adenine dinucleotide -> 3-oxo-(7Z,10Z)-hexadecadienoyl-CoA + H+ + Nicotinamide adenine dinucleotide - reduced in the cytosol. 3 hydroxyacyl CoA dehydrogenase  3 oxo  7Z 10Z  hexadec dienyl CoA, encoded by PP_2136 or PP_2214.
- 3-oxo-(7Z,10Z)-hexadecadienoyl-CoA + Coenzyme A -> Acetyl-CoA + Cis cis tetradec 5 8 dienoyl CoA in the cytosol. Acetyl CoA C acyltransferase  cis cis tetradec 5 8 dienoyl CoA, encoded by PP_2137 or PP_2215.
- S 3 hydroxy 5Z 8Z tetradecedienyl CoA + Nicotinamide adenine dinucleotide -> 3 oxo 5Z 8Z tetradec dienyl CoA + H+ + Nicotinamide adenine dinucleotide - reduced in the cytosol. 3 hydroxyacyl CoA dehydrogenase  3 oxo  5Z 8Z  tetradec dienyl CoA, encoded by PP_2136 or PP_2214.
- 3 oxo 5Z 8Z tetradec dienyl CoA + Coenzyme A -> Acetyl-CoA + Cis cis dodedec 3 6 dienoyl CoA in the cytosol. Acetyl CoA C acyltransferase  cis cis dodedec 3 6 dienoyl CoA, encoded by PP_2137 or PP_2215.
- Cis cis dodedec 3 6 dienoyl CoA -> Trans cis dodedec 2 6 dienoyl CoA in the cytosol. Cis trans isomerization  cis trans isomerization  3Z 6Z dodec dienoyl CoA, encoded by PP_2136.
- S 3 hydroxy 6Z dodedecenyl CoA + Nicotinamide adenine dinucleotide -> 3 oxo 6Z dodedecenyl CoA + H+ + Nicotinamide adenine dinucleotide - reduced in the cytosol. 3 hydroxyacyl CoA dehydrogenase  3 oxo  6Z  dodedecenyl CoA, encoded by PP_2136 or PP_2214.
- 3 oxo 6Z dodedecenyl CoA + Coenzyme A -> Acetyl-CoA + 4 cis decenoyl CoA in the cytosol. Acetyl CoA C acyltransferase  4 cis decenoyl CoA, encoded by PP_2137 or PP_2215.
- 3 Hydroxy 4Z decenoyl CoA + Nicotinamide adenine dinucleotide -> 3 oxo 4Z decenoyl CoA + H+ + Nicotinamide adenine dinucleotide - reduced in the cytosol. 3 hydroxyacyl CoA dehydrogenase  3 oxo  4Z  decenyl CoA, encoded by PP_2136 or PP_2214.
- H2O + Triacylglycerol hexadecanoate -> 1,2-Diacyl-sn-glycerol (dihexadecanoyl, n-C16:0) + H+ + Hexadecanoate (n-C16:0) in the extracellular space. Triacylglycerol lipase  extracellular hexadecanoate, encoded by PP_4854.
- 1,2-Diacyl-sn-glycerol (dihexadecanoyl, n-C16:0) + H2O -> 1 Acyl sn glycerol hexadecanoate + H+ + Hexadecanoate (n-C16:0) in the extracellular space. Diacyl sn glycerol lipase  extracellular hexadecanoate, encoded by PP_4854.
- 1 Acyl sn glycerol hexadecanoate + H2O -> H+ + Glycerol + Hexadecanoate (n-C16:0) in the extracellular space. Acylglycerol lipase  extracellular hexadecanoate, encoded by PP_4854.
- H2O + Triacylglycerol octadecanoate -> 1,2-Diacyl-sn-glycerol (dioctadecanoyl, n-C18:0) + H+ + Octadecanoate (n-C18:0) in the extracellular space. Triacylglycerol lipase  extracellular octadecanoate, encoded by PP_4854.
- 1,2-Diacyl-sn-glycerol (dioctadecanoyl, n-C18:0) + H2O -> 1 Acyl sn glycerol octadecanoate + H+ + Octadecanoate (n-C18:0) in the extracellular space. Diacyl sn glycerol lipase  extracellular octadecanoate, encoded by PP_4854.
- 1 Acyl sn glycerol octadecanoate + H2O -> H+ + Glycerol + Octadecanoate (n-C18:0) in the extracellular space. Acylglycerol lipase  extracellular octadecanoate, encoded by PP_4854.
- H2O + Triacylglycerol nC181d9 -> 1 2 Diacyl sn glycerol nC181d9 + H+ + Octadecenoate (n-C18:1) in the extracellular space. Triacylglycerol lipase  extracellular nC181d9, encoded by PP_4854.
- 1 2 Diacyl sn glycerol nC181d9 + H2O -> 1 Acyl sn glycerol nC181d9 + H+ + Octadecenoate (n-C18:1) in the extracellular space. Diacyl sn glycerol lipase  extracellular nC181d9, encoded by PP_4854.
- 1 Acyl sn glycerol nC181d9 + H2O -> H+ + Glycerol + Octadecenoate (n-C18:1) in the extracellular space. Acylglycerol lipase  extracellular nC181d9, encoded by PP_4854.
- H2O + Triacylglycerol nC182d9d12 -> 1 2 Diacyl sn glycerol nC182d9d12 + H+ + Linoleic acid (all cis C18:2) n-6 in the extracellular space. Triacylglycerol lipase  extracellular nC181d9d12, encoded by PP_4854.
- 1 2 Diacyl sn glycerol nC182d9d12 + H2O -> 1 Acyl sn glycerol nC182d9d12 + H+ + Linoleic acid (all cis C18:2) n-6 in the extracellular space. Diacyl sn glycerol lipase  extracellular nC181d9d12, encoded by PP_4854.
- 1 Acyl sn glycerol nC182d9d12 + H2O -> H+ + Glycerol + Linoleic acid (all cis C18:2) n-6 in the extracellular space. Acylglycerol lipase  extracellular nC181d9d12, encoded by PP_4854.
- 3-Hydroxypentoyl-CoA + Nicotinamide adenine dinucleotide phosphate -> H+ + Nicotinamide adenine dinucleotide phosphate - reduced + 3 Oxopentanoyl CoA in the cytosol. 3R 3 Hydroxypentanoyl CoA reductase, encoded by PP_2136.
- Coenzyme A + 3 Oxopentanoyl CoA -> Acetyl-CoA + Propanoyl-CoA in the cytosol. 3 Oxopentanoyl CoA thiolase, encoded by PP_2137.